Lactobacillus salivarius strain JCM 1042 (Tjmoutinho/Lactobacillus): Fructose and mannose metabolism
Organism: Ligilactobacillus salivarius
8 reactions and 8 genes.
The model file names no subsystems; reactions are grouped by the subsystem or pathway that their identifiers have in BiGG, VMH, KEGG or MetaCyc, so a group may be only a fragment of its pathway.

1. D-sorbitol-6-phosphate:NAD 2-oxidoreductase, EC 1.1.1.140
   NAD + Sorbitol 6-phosphate <-> NADH + H+ + D-fructose-6-phosphate  (cytosol)
   Genes: 1624__SBML_DOT6SBML_DOT__peg_._1446 or 1624__SBML_DOT6SBML_DOT__peg_._1446

2. ATP:6-deoxy-L-galactose 1-phosphotransferase, EC 2.7.1.52
   ATP + L-Fucose <-> ADP + H+ + L-Fucose 1-phosphate  (cytosol)
   Genes: 1624__SBML_DOT6SBML_DOT__peg_._1605

3. ATP:D-fructose 1-phosphotransferase, EC 2.7.1.3
   ATP + D-Fructose <-> ADP + H+ + D-fructose-1-phosphate  (cytosol)
   Genes: 1624__SBML_DOT6SBML_DOT__peg_._1129

4. ATP:D-fructose-1-phosphate 6-phosphotransferase, EC 2.7.1.56
   ATP + D-fructose-1-phosphate <-> ADP + H+ + D-fructose-1,6-bisphosphate  (cytosol)
   Genes: 1624__SBML_DOT6SBML_DOT__peg_._1605 or 1624__SBML_DOT6SBML_DOT__peg_._1761

5. D-Fructose 1-phosphate D-glyceraldehyde-3-phosphate-lyase, EC 4.1.2.13
   D-fructose-1-phosphate <-> Glycerone-phosphate + D-Glyceraldehyde  (cytosol)
   Genes: 1624__SBML_DOT6SBML_DOT__peg_._83

6. L-Rhamnulose-1-phosphate lactaldehyde-lyase, EC 4.1.2.19
   L-Rhamnulose 1-phosphate <-> Glycerone-phosphate + L-Lactaldehyde  (cytosol)
   Genes: 1624__SBML_DOT6SBML_DOT__peg_._1082

7. ATP:D-glyceraldehyde 3-phosphotransferase, EC 2.7.1.28
   ATP + D-Glyceraldehyde <-> ADP + H+ + Glyceraldehyde3-phosphate  (cytosol)
   Genes: 1624__SBML_DOT6SBML_DOT__peg_._1295

8. D-Mannose 6-phosphate 1,6-phosphomutase, EC 5.4.2.8
   D-mannose-6-phosphate <-> D-Mannose1-phosphate  (cytosol)
   Genes: 1624__SBML_DOT6SBML_DOT__peg_._785

Genes: 1624__SBML_DOT6SBML_DOT__peg_._1295, 1624__SBML_DOT6SBML_DOT__peg_._1605, 1624__SBML_DOT6SBML_DOT__peg_._1761, 1624__SBML_DOT6SBML_DOT__peg_._1446, 1624__SBML_DOT6SBML_DOT__peg_._1129, 1624__SBML_DOT6SBML_DOT__peg_._83, 1624__SBML_DOT6SBML_DOT__peg_._1082, 1624__SBML_DOT6SBML_DOT__peg_._785